Pseudomonas_aeruginosa_M55212_SEED_model (liaochen1988/Source_code_for_Pseudomonas_Metabolomics_Paper): Starch and sucrose metabolism
Organism: Pseudomonas aeruginosa
7 reactions and 5 genes.
The model file names no subsystems; reactions are grouped by the subsystem or pathway that their identifiers have in BiGG, VMH, KEGG or MetaCyc, so a group may be only a fragment of its pathway.

1. Maltose alpha-D-glucosylmutase, EC 5.4.99.16
   Maltose <-> TRHL  (cytosol_0)
   Genes: fig|287.6624.peg.4944

2. alpha,alpha-Trehalose glucohydrolase, EC 3.2.1.28
   H2O + TRHL <-> 2 D-Glucose  (cytosol_0)
   Genes: fig|287.6624.peg.5299

3. Amylomaltase (maltotetraose), EC 2.4.1.25, 2.4.1.8, 3.2.1.20
   Maltose + Maltotetraose <-> D-Glucose + Maltopentaose  (cytosol_0)
   Genes: fig|287.6624.peg.4955

4. Amylomaltase (maltopentaose), EC 2.4.1.25, 2.4.1.8, 3.2.1.20
   Maltose + Maltopentaose <-> D-Glucose + Maltohexaose  (cytosol_0)
   Genes: fig|287.6624.peg.4955

5. Amylomaltase (maltotriose), EC 2.4.1.25, 2.4.1.8, 3.2.1.20
   Maltose + Amylotriose <-> D-Glucose + Maltotetraose  (cytosol_0)
   Genes: fig|287.6624.peg.4955

6. cellobiose glucohydrolase, EC 3.2.1.21
   H2O + CELB -> 2 beta-D-Glucose  (cytosol_0)
   Genes: fig|287.6624.peg.4483

7. GTP:alpha-D-glucose-1-phosphate guanylyltransferase, EC 2.7.7.34
   GTP + Glucose-1-phosphate <-> PPi + GDP-glucose  (cytosol_0)
   Genes: fig|287.6624.peg.2195